A KEGG organism pathway
Organism: Pandoraea sp. XJJ-1 (Prokaryotes > Bacteria > Betaproteobacteria > Pandoraea)
The steps and any description are KEGG's general ones. This genome's genes are matched to them by orthology.
Only part of this genome's gene assignments is listed here.

Reaction sequence 1 (genes listed for only part of it):
1. L-Methionine => S-Adenosyl-L-methionine. Orthophosphate + Diphosphate + S-Adenosyl-L-methionine <=> ATP + L-Methionine + H2O (R00177, EC 2.5.1.6). Catalysed by S-adenosylmethionine synthetase: metK (OYT13_00935).
2. S-Adenosyl-L-methionine => S-Adenosyl-L-homocysteine. Reaction R04858.
3. S-Adenosyl-L-homocysteine => L-Homocysteine. S-Adenosyl-L-homocysteine + H2O <=> Adenosine + L-Homocysteine (R00192, EC 3.13.2.1). Catalysed by adenosylhomocysteinase: ahcY (OYT13_01180).
4. L-Serine + L-Homocysteine => L-Cystathionine. Reaction R01290.

Further reactions:
* 5'-Methylthioadenosine => S-Methyl-5-thio-D-ribose 1-phosphate. 5'-Methylthioadenosine + Orthophosphate <=> Adenine + S-Methyl-5-thio-D-ribose 1-phosphate (R01402, EC 2.4.2.28). Catalysed by purine-nucleoside/S-methyl-5'-thioadenosine phosphorylase / adenosine deaminase: pgeF (OYT13_13495).
* L-Aspartate => 4-Phospho-L-aspartate. ATP + L-Aspartate <=> ADP + 4-Phospho-L-aspartate (R00480, EC 2.7.2.4). Catalysed by aspartate kinase: OYT13_08865.
* 4-Phospho-L-aspartate => L-Aspartate 4-semialdehyde. L-Aspartate 4-semialdehyde + Orthophosphate + NADP+ <=> 4-Phospho-L-aspartate + NADPH + H+ (R02291, EC 1.2.1.11). Catalysed by aspartate-semialdehyde dehydrogenase: asd (OYT13_08720).
* L-Homocysteine => L-Methionine. 5-Methyltetrahydropteroyltri-L-glutamate + L-Homocysteine <=> Tetrahydropteroyltri-L-glutamate + L-Methionine (R04405, EC 2.1.1.14). Catalysed by 5-methyltetrahydropteroyltriglutamate--homocysteine methyltransferase: metE (OYT13_10785), metE (OYT13_16555).
* L-Serine <=> O-Acetyl-L-serine. L-Serine + Acetyl-CoA <=> O-Acetyl-L-serine + CoA (R00586, EC 2.3.1.30). Catalysed by serine O-acetyltransferase: OYT13_12220.
* (S)-2-Aminobutanoate => gamma-L-Glutamyl-L-2-aminobutyrate. ATP + L-Glutamate + (S)-2-Aminobutanoate <=> ADP + Orthophosphate + gamma-L-Glutamyl-L-2-aminobutyrate (R10993, EC 6.3.2.2). Catalysed by glutamate---cysteine ligase: gshA (OYT13_02245), gshA (OYT13_13715).
* Mercaptopyruvate => Pyruvate. Mercaptopyruvate + Thioredoxin <=> Hydrogen sulfide + Pyruvate + Thioredoxin disulfide (R03105, EC 2.8.1.2). Catalysed by thiosulfate/3-mercaptopyruvate sulfurtransferase: OYT13_15625.
* O-Phospho-L-serine <=> 3-Phosphonooxypyruvate. O-Phospho-L-serine + 2-Oxoglutarate <=> 3-Phosphonooxypyruvate + L-Glutamate (R04173, EC 2.6.1.52). Catalysed by phosphoserine aminotransferase: serC (OYT13_05565).
* 3-Phosphonooxypyruvate <=> 3-Phospho-D-glycerate. 3-Phospho-D-glycerate + NAD+ <=> 3-Phosphonooxypyruvate + NADH + H+ (R01513, EC 1.1.1.95). Catalysed by D-3-phosphoglycerate dehydrogenase / 2-oxoglutarate reductase: OYT13_15400.
* O-Acetyl-L-serine => S-Sulfo-L-cysteine. O-Acetyl-L-serine + Thiosulfate <=> S-Sulfo-L-cysteine + Acetate (R03132, EC 2.5.1.144). Catalysed by S-sulfo-L-cysteine synthase (O-acetyl-L-serine-dependent): cysM (OYT13_05670).

Name of this pathway: Cysteine and methionine metabolism - Pandoraea sp. XJJ-1
KEGG pathway panx00270
Class: Metabolism > Amino acid metabolism
